Ether lipid metabolism in Homo sapiens
Subsystem of blankName (saracardoso/Metabolic_Models), a genome-scale metabolic model of Homo sapiens. It holds 8 reactions and 40 genes.

reaction | equation | compartment | EC | gene rule | PMID
MAR07598 | 2-acyl-1-alkyl-sn-glycero-3-phosphate + H2O -> 1-alkyl-2-acylglycerol + Pi | cytosol | 3.1.3.4 | PLPP1 or LPIN2 or PLPPR2 or PLPPR4 or PLPPR3 or LPIN3 or LPIN1 or PLPP2 or PLPP5 or PLPP3 or PLPP4 | -
MAR07600 | 1-alkyl-2-acylglycerol + CDP-choline -> 1-radyl-2-acyl-sn-glycero-3-phosphocholine + CMP + H+ | cytosol | 2.7.8.2 | CHPT1 or CEPT1 | -
MAR07615 | 1-radyl-2-acyl-sn-glycero-3-phosphocholine + H2O -> 1-organyl-2-lyso-sn-glycero-3-phosphocholine + H+ + fatty acid pool | cytosol | 3.1.1.4 | PLA2G10 or PLA2G3 or PLA2G4C or PLA2G4A or PLA2G2D or PLA2G12A or PLA2G5 or PLA2G12B or PLA2G2F or PLA2G4D or PLB1 or PLA2G4F or JMJD7-PLA2G4B or PLA2G1B or PLAAT3 or PLA2G6 or PLA2G2C or PLA2G4E or PLA2G2A or PLA2G2E or PLA2G4B | - Closed in the default model.
MAR07614 | 1-organyl-2-lyso-sn-glycero-3-phosphocholine + acyl-CoA pool -> 1-radyl-2-acyl-sn-glycero-3-phosphocholine + CoA | cytosol | 2.3.1.23 | LPCAT2 or LPCAT3 or LPCAT1 or LPCAT4 | - Closed in the default model.
MAR07610 | 1-alkyl-2-acetyl-sn-glycerol + CDP-choline <-> 2-acetyl-1-alkyl-sn-glycero-3-phosphocholine + CMP + H+ | cytosol | 2.7.8.2 | CHPT1 or CEPT1 | -
MAR10061: fatty acyl-CoA reduction | 2 H+ + 2 NADPH + acyl-CoA pool -> CoA + 2 NADP+ + Hydroxy Alkyl Chain | peroxisome | - | FAR2 or FAR1 | -
MAR07602 | 1-(1-alkenyl)-sn-glycero-3-phosphoethanolamine + acyl-CoA pool -> CoA + O-1-alk-1-enyl-2-acyl-sn-glycero-3-phosphoethanolamine | cytosol | 2.3.1.23 | LPCAT2 or LPCAT3 or LPCAT1 or LPCAT4 | - Closed in the default model.
MAR07603 | H2O + O-1-alk-1-enyl-2-acyl-sn-glycero-3-phosphoethanolamine -> 1-(1-alkenyl)-sn-glycero-3-phosphoethanolamine + H+ + fatty acid pool | cytosol | 3.1.1.4 | PLA2G10 or PLA2G3 or PLA2G4C or PLA2G4A or PLA2G2D or PLA2G12A or PLA2G5 or PLA2G12B or PLA2G2F or PLA2G4D or PLB1 or PLA2G4F or JMJD7-PLA2G4B or PLA2G1B or PLAAT3 or PLA2G6 or PLA2G2C or PLA2G4E or PLA2G2A or PLA2G2E or PLA2G4B | - Closed in the default model.